# Nucleotide metabolism - Sagittula sp. P11
KEGG pathway sagu01232
Organism: Sagittula sp. P11 (Prokaryotes > Bacteria > Alphaproteobacteria > Sagittula)
Derived from the reference map by orthology, which does not show that the pathway is active here.
Class: Pathway map

[Guanine ribonucleotide biosynthesis, IMP => GDP,GTP (module M00050, complete in this genome)]
1. IMP => Xanthosine 5'-phosphate. IMP + NAD+ + H2O <=> Xanthosine 5'-phosphate + NADH + H+ (R01130, EC 1.1.1.205). Catalysed by IMP dehydrogenase: CDO87_20115.
2. Xanthosine 5'-phosphate => GMP. ATP + Xanthosine 5'-phosphate + Ammonia <=> AMP + Diphosphate + GMP (R01230, EC 6.3.5.2). Catalysed by GMP synthase (glutamine-hydrolysing): CDO87_17170, CDO87_21935. Alternatively: ATP + Xanthosine 5'-phosphate + L-Glutamine + H2O <=> AMP + Diphosphate + GMP + L-Glutamate (R01231, EC 6.3.5.2). Catalysed by GMP synthase (glutamine-hydrolysing): CDO87_17170, CDO87_21935.
3. GMP <=> GDP. ATP + GMP <=> ADP + GDP (R00332, EC 2.7.4.8). Catalysed by guanylate kinase: CDO87_21290.
4. GDP <=> GTP. ATP + GDP <=> ADP + GTP (R00330, EC 2.7.4.6). Catalysed by nucleoside-diphosphate kinase: CDO87_01180.

[Pyrimidine ribonucleotide biosynthesis, UMP => UDP/UTP,CDP/CTP (module M00052, complete in this genome)]
1. UMP <=> UDP. ATP + UMP <=> ADP + UDP (R00158, EC 2.7.4.22). Catalysed by uridylate kinase: CDO87_19845.
2. UDP <=> UTP. ATP + UDP <=> ADP + UTP (R00156, EC 2.7.4.6). Catalysed by nucleoside-diphosphate kinase: CDO87_01180.
3. UTP => CTP. ATP + UTP + Ammonia <=> ADP + Orthophosphate + CTP (R00571, EC 6.3.4.2). Catalysed by CTP synthase: CDO87_16830. Alternatively: ATP + UTP + L-Glutamine + H2O <=> ADP + Orthophosphate + CTP + L-Glutamate (R00573, EC 6.3.4.2). Catalysed by CTP synthase: CDO87_16830.
4. CTP <=> CDP. ATP + CDP <=> ADP + CTP (R00570, EC 2.7.4.6). Catalysed by nucleoside-diphosphate kinase: CDO87_01180.

[Adenine ribonucleotide degradation, AMP => Urate (module M00958, complete in this genome)]
1. AMP => IMP. Reaction R00181. No gene is listed for this step.
2. IMP => Inosine. IMP + H2O <=> Inosine + Orthophosphate (R01126, EC 3.1.3.5). Catalysed by 5'/3'-nucleotidase: CDO87_00915; 5'-nucleotidase / UDP-sugar diphosphatase: CDO87_06110.
3. From the substrate of step 1: AMP => Adenosine. AMP + H2O <=> Adenosine + Orthophosphate (R00183, EC 3.1.3.5). Catalysed by 5'/3'-nucleotidase: CDO87_00915; 5'-nucleotidase / UDP-sugar diphosphatase: CDO87_06110.
4. Adenosine => Inosine. Adenosine + H2O <=> Inosine + Ammonia (R01560, EC 3.5.4.4). Catalysed by adenosine deaminase: CDO87_05725; purine-nucleoside/S-methyl-5'-thioadenosine phosphorylase / adenosine deaminase: CDO87_07465.
5. Inosine <=> Hypoxanthine. Inosine + Orthophosphate <=> Hypoxanthine + alpha-D-Ribose 1-phosphate (R01863, EC 2.4.2.1). Catalysed by purine-nucleoside phosphorylase: deoD (CDO87_04315); purine-nucleoside/S-methyl-5'-thioadenosine phosphorylase / adenosine deaminase: CDO87_07465.
6. Hypoxanthine => Xanthine. Hypoxanthine + NAD+ + H2O <=> Xanthine + NADH + H+ (R01768, EC 1.17.1.4). Catalysed by xanthine dehydrogenase YagR molybdenum-binding subunit: CDO87_19175, CDO87_21480; xanthine dehydrogenase YagS FAD-binding subunit: CDO87_19180, CDO87_21475; xanthine dehydrogenase FAD-binding subunit: CDO87_20985; xanthine dehydrogenase small subunit: xdhA (CDO87_13570); xanthine dehydrogenase large subunit: xdhB (CDO87_13565); xanthine dehydrogenase YagT iron-sulfur-binding subunit: CDO87_19185, CDO87_21470.
7. Xanthine => Urate. Xanthine + NAD+ + H2O <=> Urate + NADH + H+ (R02103, EC 1.17.1.4). Catalysed by xanthine dehydrogenase YagR molybdenum-binding subunit: CDO87_19175, CDO87_21480; xanthine dehydrogenase YagS FAD-binding subunit: CDO87_19180, CDO87_21475; xanthine dehydrogenase FAD-binding subunit: CDO87_20985; xanthine dehydrogenase small subunit: xdhA; xanthine dehydrogenase large subunit: xdhB; xanthine dehydrogenase YagT iron-sulfur-binding subunit: CDO87_19185, CDO87_21470.

[Adenine ribonucleotide biosynthesis, IMP => ADP,ATP (module M00049, complete in this genome)]
1. IMP => N6-(1,2-Dicarboxyethyl)-AMP. GTP + IMP + L-Aspartate <=> GDP + Orthophosphate + N6-(1,2-Dicarboxyethyl)-AMP (R01135, EC 6.3.4.4). Catalysed by adenylosuccinate synthase: CDO87_16850.
2. N6-(1,2-Dicarboxyethyl)-AMP => AMP. N6-(1,2-Dicarboxyethyl)-AMP <=> Fumarate + AMP (R01083, EC 4.3.2.2). Catalysed by adenylosuccinate lyase: CDO87_18575.
3. AMP <=> ADP. ATP + AMP <=> 2 ADP (R00127, EC 2.7.4.3). Catalysed by adenylate kinase: CDO87_07840, CDO87_17790.
4. ADP <=> ATP. ATP + NDP <=> ADP + Nucleoside triphosphate (R00331, EC 2.7.4.6). Catalysed by nucleoside-diphosphate kinase: CDO87_01180.

[Guanine ribonucleotide degradation, GMP => Urate (module M00959, complete in this genome)]
1. GMP => Guanosine. GMP + H2O <=> Guanosine + Orthophosphate (R01227, EC 3.1.3.5). Catalysed by 5'/3'-nucleotidase: CDO87_00915; 5'-nucleotidase / UDP-sugar diphosphatase: CDO87_06110.
2. Guanosine <=> Guanine. Guanosine + Orthophosphate <=> Guanine + alpha-D-Ribose 1-phosphate (R02147, EC 2.4.2.1). Catalysed by purine-nucleoside phosphorylase: deoD; purine-nucleoside/S-methyl-5'-thioadenosine phosphorylase / adenosine deaminase: CDO87_07465.
3. Guanine => Xanthine. Guanine + H2O <=> Xanthine + Ammonia (R01676, EC 3.5.4.3). Catalysed by guanine deaminase: guaD (CDO87_16720).
4. Xanthine => Urate. Reaction R02103 (CDO87_19175, CDO87_21480, CDO87_19180, CDO87_21475, CDO87_20985, xdhA, xdhB, CDO87_19185, CDO87_21470), as in step 7 of module M00958.

[Deoxyribonucleotide biosynthesis, ADP/GDP/CDP/UDP => dATP/dGTP/dCTP/dUTP (module M00053, partly present)]
1. ADP => dADP. dADP + Thioredoxin disulfide + H2O <=> Thioredoxin + ADP (R02017, EC 1.17.4.1). Catalysed by ribonucleoside-diphosphate reductase alpha chain: CDO87_13670, CDO87_21485.
2. dADP <=> dATP. ATP + dADP <=> ADP + dATP (R01137, EC 2.7.4.6). Catalysed by nucleoside-diphosphate kinase: CDO87_01180.
3. New starting compound: GDP => dGDP. dGDP + Thioredoxin disulfide + H2O <=> GDP + Thioredoxin (R02019, EC 1.17.4.1). Catalysed by ribonucleoside-diphosphate reductase alpha chain: CDO87_13670, CDO87_21485.
4. dGDP <=> dGTP. ATP + dGDP <=> ADP + dGTP (R01857, EC 2.7.4.6). Catalysed by nucleoside-diphosphate kinase: CDO87_01180.
5. New starting compound: CDP => dCDP. dCDP + Thioredoxin disulfide + H2O <=> Thioredoxin + CDP (R02024, EC 1.17.4.1). Catalysed by ribonucleoside-diphosphate reductase alpha chain: CDO87_13670, CDO87_21485.
6. dCDP <=> dCTP. ATP + dCDP <=> ADP + dCTP (R02326, EC 2.7.4.6). Catalysed by nucleoside-diphosphate kinase: CDO87_01180.
7. New starting compound: UDP <=> dUDP. dUDP + Thioredoxin disulfide + H2O <=> Thioredoxin + UDP (R02018, EC 1.17.4.1). Catalysed by ribonucleoside-diphosphate reductase alpha chain: CDO87_13670, CDO87_21485.
8. dUDP <=> dUTP. ATP + dUDP <=> ADP + dUTP (R02331, EC 2.7.4.6). Catalysed by nucleoside-diphosphate kinase: CDO87_01180.

[Pyrimidine deoxyribonucleotide biosynthesis, UDP => dTTP (module M00938, partly present)]
1. UDP <=> dUDP. Reaction R02018 (CDO87_13670, CDO87_21485), as in step 7 of module M00053.
2. dUDP <=> dUTP. Reaction R02331 (CDO87_01180), as in step 8 of module M00053.
3. dUTP => dUMP. dUTP + H2O <=> dUMP + Diphosphate (R02100, EC 3.6.1.23). Catalysed by dUTP diphosphatase: CDO87_11805.
4. dUMP => dTMP. dUMP + 5,10-Methylenetetrahydrofolate <=> Dihydrofolate + dTMP (R02101, EC 2.1.1.45). Catalysed by thymidylate synthase: CDO87_07250.
5. dTMP => dTDP. ATP + dTMP <=> ADP + dTDP (R02094, EC 2.7.4.9). Catalysed by dTMP kinase: tmk (CDO87_17360).
6. dTDP <=> dTTP. ATP + dTDP <=> ADP + dTTP (R02093, EC 2.7.4.6). Catalysed by nucleoside-diphosphate kinase: CDO87_01180.

[Further reactions]
  AMP => Adenine. AMP + H2O <=> Adenine + D-Ribose 5-phosphate (R00182, EC 3.2.2.4). Catalysed by AMP nucleosidase: CDO87_04545.
  Adenine <=> AMP. AMP + Diphosphate <=> Adenine + 5-Phospho-alpha-D-ribose 1-diphosphate (R00190, EC 2.4.2.7). Catalysed by adenine phosphoribosyltransferase: CDO87_11675, CDO87_16080.
  Adenine => Hypoxanthine. Adenine + H2O <=> Hypoxanthine + Ammonia (R01244, EC 3.5.4.2). Catalysed by adenine deaminase: ade (CDO87_06295).
  Hypoxanthine => IMP. IMP + Diphosphate <=> Hypoxanthine + 5-Phospho-alpha-D-ribose 1-diphosphate (R01132, EC 2.4.2.8). Catalysed by hypoxanthine phosphoribosyltransferase: hpt (CDO87_21885).
  dGTP => Deoxyguanosine. dGTP + H2O <=> Deoxyguanosine + Triphosphate (R01856, EC 3.1.5.1). Catalysed by dGTPase: CDO87_19970.
  dGMP => Deoxyguanosine. dGMP + H2O <=> Deoxyguanosine + Orthophosphate (R01968, EC 3.1.3.5, 3.1.3.89). Catalysed by 5'/3'-nucleotidase: CDO87_00915; 5'-nucleotidase: CDO87_10650; 5'-nucleotidase / UDP-sugar diphosphatase: CDO87_06110.
  Deoxyguanosine <=> Guanine. Deoxyguanosine + Orthophosphate <=> Guanine + 2-Deoxy-D-ribose 1-phosphate (R01969, EC 2.4.2.1). Catalysed by purine-nucleoside phosphorylase: deoD.
  Guanine => GMP. GMP + Diphosphate <=> Guanine + 5-Phospho-alpha-D-ribose 1-diphosphate (R01229, EC 2.4.2.22, 2.4.2.8). Catalysed by hypoxanthine phosphoribosyltransferase: hpt; xanthine phosphoribosyltransferase: CDO87_21515.
  dGMP <=> dGDP. ATP + dGMP <=> ADP + dGDP (R02090, EC 2.7.4.8). Catalysed by guanylate kinase: CDO87_21290.
  Cytosine => Uracil. Cytosine + H2O <=> Uracil + Ammonia (R00974, EC 3.5.4.1). Catalysed by cytosine/creatinine deaminase: CDO87_11640.
  Uracil => UMP. UMP + Diphosphate <=> Uracil + 5-Phospho-alpha-D-ribose 1-diphosphate (R00966, EC 2.4.2.9). Catalysed by uracil phosphoribosyltransferase: CDO87_05720.
  UMP => Uridine. UMP + H2O <=> Uridine + Orthophosphate (R00963, EC 3.1.3.5). Catalysed by 5'/3'-nucleotidase: CDO87_00915; 5'-nucleotidase / UDP-sugar diphosphatase: CDO87_06110.
  CMP => Cytidine. CMP + H2O <=> Cytidine + Orthophosphate (R00511, EC 3.1.3.5). Catalysed by 5'/3'-nucleotidase: CDO87_00915; 5'-nucleotidase / UDP-sugar diphosphatase: CDO87_06110.
  CMP <=> CDP. ATP + CMP <=> ADP + CDP (R00512, EC 2.7.4.25). Catalysed by CMP/dCMP kinase: CDO87_07025.
  Cytidine => Uridine. Cytidine + H2O <=> Uridine + Ammonia (R01878, EC 3.5.4.5). Catalysed by cytidine deaminase: CDO87_05740.
  dUMP => dUDP. ATP + dUMP <=> ADP + dUDP (R02098, EC 2.7.4.9). Catalysed by dTMP kinase: tmk.
  dUMP => Deoxyuridine. dUMP + H2O <=> Deoxyuridine + Orthophosphate (R02102, EC 3.1.3.5, 3.1.3.89). Catalysed by 5'/3'-nucleotidase: CDO87_00915; 5'-nucleotidase: CDO87_10650; 5'-nucleotidase / UDP-sugar diphosphatase: CDO87_06110.
  Deoxyuridine => dUMP. ATP + Deoxyuridine <=> ADP + dUMP (R02099, EC 2.7.1.21). Catalysed by thymidine kinase: CDO87_08380.
  dCMP => Deoxycytidine. dCMP + H2O <=> Deoxycytidine + Orthophosphate (R01664, EC 3.1.3.5, 3.1.3.89). Catalysed by 5'/3'-nucleotidase: CDO87_00915; 5'-nucleotidase: CDO87_10650; 5'-nucleotidase / UDP-sugar diphosphatase: CDO87_06110.
  dCMP <=> dCDP. ATP + dCMP <=> ADP + dCDP (R01665, EC 2.7.4.25). Catalysed by CMP/dCMP kinase: CDO87_07025.
  Deoxycytidine => Deoxyuridine. Deoxycytidine + H2O <=> Deoxyuridine + Ammonia (R02485, EC 3.5.4.5). Catalysed by cytidine deaminase: CDO87_05740.
  dCTP => dUTP. dCTP + H2O <=> dUTP + Ammonia (R02325, EC 3.5.4.13). Catalysed by dCTP deaminase: CDO87_20020.
  dTMP => Thymidine. dTMP + H2O <=> Thymidine + Orthophosphate (R01569, EC 3.1.3.5, 3.1.3.89). Catalysed by 5'/3'-nucleotidase: CDO87_00915; 5'-nucleotidase: CDO87_10650; 5'-nucleotidase / UDP-sugar diphosphatase: CDO87_06110.
  Thymidine => dTMP. ATP + Thymidine <=> ADP + dTMP (R01567, EC 2.7.1.21). Catalysed by thymidine kinase: CDO87_08380.
  Thymidine <=> Thymine. Thymidine + Orthophosphate <=> Thymine + 2-Deoxy-D-ribose 1-phosphate (R01570, EC 2.4.2.4). Catalysed by thymidine phosphorylase: CDO87_05735.
  dTTP => dTMP. dTTP + H2O <=> dTMP + Diphosphate (R11323, EC 3.6.1.9, 3.6.1.-). Catalysed by nucleoside triphosphate diphosphatase: CDO87_01295; nucleoside triphosphate pyrophosphatase: CDO87_10235, CDO87_16210.
  Adenosine <=> Adenine. Adenosine + Orthophosphate <=> Adenine + alpha-D-Ribose 1-phosphate (R01561, EC 2.4.2.1). Catalysed by purine-nucleoside phosphorylase: deoD; purine-nucleoside/S-methyl-5'-thioadenosine phosphorylase / adenosine deaminase: CDO87_07465.
  Xanthine => Xanthosine 5'-phosphate. Xanthosine 5'-phosphate + Diphosphate <=> Xanthine + 5-Phospho-alpha-D-ribose 1-diphosphate (R02142, EC 2.4.2.22, 2.4.2.8). Catalysed by hypoxanthine phosphoribosyltransferase: hpt; xanthine phosphoribosyltransferase: CDO87_21515.
  Xanthosine 5'-phosphate => Xanthosine. Xanthosine 5'-phosphate + H2O <=> Xanthosine + Orthophosphate (R02719, EC 3.1.3.5). Catalysed by 5'/3'-nucleotidase: CDO87_00915; 5'-nucleotidase / UDP-sugar diphosphatase: CDO87_06110.
  Xanthosine <=> Xanthine. Xanthosine + Orthophosphate <=> Xanthine + alpha-D-Ribose 1-phosphate (R02297, EC 2.4.2.1). Catalysed by purine-nucleoside phosphorylase: deoD.
  ATP => AMP. ATP + H2O <=> AMP + Diphosphate (R00087, EC 3.6.1.9). Catalysed by nucleoside triphosphate diphosphatase: CDO87_01295.
  GTP => GMP. GTP + H2O <=> GMP + Diphosphate (R00426, EC 3.6.1.9). Catalysed by nucleoside triphosphate diphosphatase: CDO87_01295.
  UTP => UMP. UTP + H2O <=> UMP + Diphosphate (R00662, EC 3.6.1.9, 3.6.1.-). Catalysed by nucleoside triphosphate diphosphatase: CDO87_01295; nucleoside triphosphate pyrophosphatase: CDO87_10235, CDO87_16210.
  CTP => CMP. CTP + H2O <=> CMP + Diphosphate (R00515, EC 3.6.1.9, 3.6.1.-). Catalysed by nucleoside triphosphate diphosphatase: CDO87_01295; nucleoside triphosphate pyrophosphatase: CDO87_10235, CDO87_16210.
  XTP => Xanthosine 5'-phosphate. XTP + H2O <=> Xanthosine 5'-phosphate + Diphosphate (R02720, EC 3.6.1.66). Catalysed by XTP/dITP diphosphohydrolase: rdgB (CDO87_10195).
  dIDP <=> dITP. ATP + dIDP <=> ADP + dITP (R03530, EC 2.7.4.6). Catalysed by nucleoside-diphosphate kinase: CDO87_01180.
  dITP => 2'-Deoxyinosine 5'-phosphate. dITP + H2O <=> 2'-Deoxyinosine 5'-phosphate + Diphosphate (R03531, EC 3.6.1.66). Catalysed by XTP/dITP diphosphohydrolase: rdgB.
  2'-Deoxyinosine 5'-phosphate => Deoxyinosine. 2'-Deoxyinosine 5'-phosphate + H2O <=> Deoxyinosine + Orthophosphate (R12958, EC 3.1.3.5, 3.1.3.89). Catalysed by 5'/3'-nucleotidase: CDO87_00915; 5'-nucleotidase: CDO87_10650; 5'-nucleotidase / UDP-sugar diphosphatase: CDO87_06110.
  Deoxyinosine <=> Hypoxanthine. Deoxyinosine + Orthophosphate <=> Hypoxanthine + 2-Deoxy-D-ribose 1-phosphate (R02748, EC 2.4.2.1). Catalysed by purine-nucleoside phosphorylase: deoD.
  IDP <=> ITP. ATP + IDP <=> ADP + ITP (R00722, EC 2.7.4.6). Catalysed by nucleoside-diphosphate kinase: CDO87_01180.
  dAMP <=> dADP. ATP + dAMP <=> ADP + dADP (R01547, EC 2.7.4.3). Catalysed by adenylate kinase: CDO87_07840, CDO87_17790.
  dAMP => Deoxyadenosine. dAMP + H2O <=> Deoxyadenosine + Orthophosphate (R02088, EC 3.1.3.5, 3.1.3.89). Catalysed by 5'/3'-nucleotidase: CDO87_00915; 5'-nucleotidase: CDO87_10650; 5'-nucleotidase / UDP-sugar diphosphatase: CDO87_06110.
  Deoxyadenosine => Deoxyinosine. Deoxyadenosine + H2O <=> Deoxyinosine + Ammonia (R02556, EC 3.5.4.4). Catalysed by adenosine deaminase: CDO87_05725.
  Deoxyadenosine <=> Adenine. Deoxyadenosine + Orthophosphate <=> Adenine + 2-Deoxy-D-ribose 1-phosphate (R02557, EC 2.4.2.1). Catalysed by purine-nucleoside phosphorylase: deoD.

[Modules complete in this genome]
  Adenine ribonucleotide biosynthesis, IMP => ADP,ATP (M00049)
  Guanine ribonucleotide biosynthesis, IMP => GDP,GTP (M00050)
  Pyrimidine ribonucleotide biosynthesis, UMP => UDP/UTP,CDP/CTP (M00052)
  Guanine ribonucleotide degradation, GMP => Urate (M00959)
  Adenine ribonucleotide degradation, AMP => Urate (M00958)
